One subsystem of Model Exported from COBRA Toolbox (hongzhonglu/yeast_GEM_multi_omics_analysis), a genome-scale metabolic model of Saccharomyces cerevisiae S288C: 45 reactions and 4 genes.

reaction | equation | compartment | EC | gene rule | PMID
acetyl-CoA C-acetyltransferase | 2 acetyl-CoA <=> acetoacetyl-CoA + coenzyme A | cytoplasm | - | ERG10 | -
acetyl-CoA C-acetyltransferase | 2 acetyl-CoA <=> acetoacetyl-CoA + coenzyme A | cytoplasm | - | ERG10 | -
acyl-CoA oxidase (dodecanoyl-CoA) | lauroyl-CoA + oxygen => hydrogen peroxide + trans-dodec-2-enoyl-CoA | cytoplasm | - | POX1 | -
2-enoyl-CoA hydratase (3-hydroxydodecanoyl-CoA) | H2O + trans-dodec-2-enoyl-CoA => (R)-3-hydroxylauroyl-CoA | cytoplasm | - | FOX2 | -
3-hydroxyacyl-CoA dehydrogenase (3-oxododecanoyl-CoA) | (R)-3-hydroxylauroyl-CoA + NAD => 3-oxolauroyl-CoA + H+ + NADH | cytoplasm | - | FOX2 | -
acetyl-CoA C-acyltransferase (decanoyl-CoA) | 3-oxolauroyl-CoA + coenzyme A => acetyl-CoA + decanoyl-CoA | cytoplasm | - | POT1 | -
acyl-CoA oxidase (decanoyl-CoA) | decanoyl-CoA + oxygen => hydrogen peroxide + trans-dec-2-enoyl-CoA | cytoplasm | - | POX1 | -
2-enoyl-CoA hydratase (3-hydroxydecanoyl-CoA) | H2O + trans-dec-2-enoyl-CoA => (R)-3-hydroxydecanoyl-CoA | cytoplasm | - | FOX2 | -
3-hydroxyacyl-CoA dehydrogenase (3-oxodecanoyl-CoA) | (R)-3-hydroxydecanoyl-CoA + NAD => 3-oxodecanoyl-CoA + H+ + NADH | cytoplasm | - | FOX2 | -
acyl-CoA oxidase (hexadecanoyl-CoA) | oxygen + palmitoyl-CoA => hexadec-2-enoyl-CoA + hydrogen peroxide | cytoplasm | - | POX1 | -
2-enoyl-CoA hydratase (3-hydroxyhexadecanoyl-CoA) | H2O + hexadec-2-enoyl-CoA => (S)-3-hydroxypalmitoyl-CoA | cytoplasm | - | FOX2 | -
3-hydroxyacyl-CoA dehydrogenase (3-oxohexadecanoyl-CoA) | (S)-3-hydroxypalmitoyl-CoA + NAD => 3-oxopalmitoyl-CoA + H+ + NADH | cytoplasm | - | FOX2 | -
acetyl-CoA C-acyltransferase (myristoyl-CoA) | 3-oxopalmitoyl-CoA + coenzyme A => acetyl-CoA + myristoyl-CoA | cytoplasm | - | POT1 | -
acyl-CoA oxidase (tetradecanoyl-CoA) | myristoyl-CoA + oxygen => hydrogen peroxide + trans-tetradec-2-enoyl-CoA | cytoplasm | - | POX1 | -
2-enoyl-CoA hydratase (3-hydroxytetradecanoyl-CoA) | H2O + trans-tetradec-2-enoyl-CoA => (S)-3-hydroxytetradecanoyl-CoA | cytoplasm | - | FOX2 | -
3-hydroxyacyl-CoA dehydrogenase (3-oxotetradecanoyl-CoA) | (S)-3-hydroxytetradecanoyl-CoA + NAD => 3-oxotetradecanoyl-CoA + H+ + NADH | cytoplasm | - | FOX2 | -
acyl-CoA oxidase (octadecanoyl-CoA) | oxygen + stearoyl-CoA => hydrogen peroxide + trans-octadec-2-enoyl-CoA | cytoplasm | - | POX1 | -
2-enoyl-CoA hydratase (3-hydroxyoctadecanoyl-CoA) | H2O + trans-octadec-2-enoyl-CoA => 3-hydroxyoctadecanoyl-CoA | cytoplasm | - | FOX2 | -
3-hydroxyacyl-CoA dehydrogenase (3-oxooctadecanoyl-CoA) | 3-hydroxyoctadecanoyl-CoA + NAD => 3-oxooctadecanoyl-CoA + H+ + NADH | cytoplasm | - | FOX2 | -
2-enoyl-CoA hydratase (3-hydroxyhexacosanoyl-CoA) | H2O + trans-hexacos-2-enoyl-CoA => (S)-3-hydroxyhexacosanoyl-CoA | cytoplasm | - | FOX2 | -
3-hydroxyacyl-CoA dehydrogenase (3-oxohexacosanoyl-CoA) | (S)-3-hydroxyhexacosanoyl-CoA + NAD => 3-oxohexacosanoyl-CoA + H+ + NADH | cytoplasm | - | FOX2 | -
2-enoyl-CoA hydratase (3-hydroxybutanoyl-CoA) | H2O + but-2-enoyl-CoA => 4 H+ + (R)-3-hydroxybutanoyl-CoA | cytoplasm | - | FOX2 | -
3-hydroxyacyl-CoA dehydrogenase (3-oxobutanoyl-CoA) | NAD + (R)-3-hydroxybutanoyl-CoA => H+ + NADH + acetoacetyl-CoA | cytoplasm | - | FOX2 | -
2-enoyl-CoA hydratase (3-hydroxyhexanoyl-CoA) | H2O + trans-hex-2-enoyl-CoA => (R)-3-hydroxyhexanoyl-CoA | cytoplasm | - | FOX2 | -
3-hydroxyacyl-CoA dehydrogenase (3-oxohexanoyl-CoA) | NAD + (R)-3-hydroxyhexanoyl-CoA => H+ + NADH + 3-oxohexanoyl-CoA | cytoplasm | - | FOX2 | -
2-enoyl-CoA hydratase (3-hydroxyoctanoyl-CoA) | 4 H+ + H2O + trans-oct-2-enoyl-CoA => (R)-3-hydroxyoctanoyl-CoA | cytoplasm | - | FOX2 | -
3-hydroxyacyl-CoA dehydrogenase (3-oxooctanoyl-CoA) | NAD + (R)-3-hydroxyoctanoyl-CoA => H+ + NADH + 3-oxooctanoyl-CoA | cytoplasm | - | FOX2 | -
2-enoyl-CoA hydratase (3-hydroxyicosanoyl-CoA) | H2O + trans-icos-2-enoyl-CoA => (R)-3-hydroxyicosanoyl-CoA | cytoplasm | - | FOX2 | -
3-hydroxyacyl-CoA dehydrogenase (3-oxoicosanoyl-CoA) | NAD + (R)-3-hydroxyicosanoyl-CoA => H+ + NADH + 3-oxoicosanoyl-CoA | cytoplasm | - | FOX2 | -
2-enoyl-CoA hydratase (3-hydroxydocosanoyl-CoA) | H2O + trans-docos-2-enoyl-CoA => (R)-3-hydroxydocosanoyl-CoA | cytoplasm | - | FOX2 | -
3-hydroxyacyl-CoA dehydrogenase (3-oxodocosanoyl-CoA) | NAD + (R)-3-hydroxydocosanoyl-CoA => H+ + NADH + 3-oxodocosanoyl-CoA | cytoplasm | - | FOX2 | -
2-enoyl-CoA hydratase (3-hydroxytetracosanoyl-CoA) | H2O + trans-tetracos-2-enoyl-CoA => (R)-3-hydroxytetracosanoyl-CoA | cytoplasm | - | FOX2 | -
3-hydroxyacyl-CoA dehydrogenase (3-oxotetracosanoyl-CoA) | NAD + (R)-3-hydroxytetracosanoyl-CoA => H+ + NADH + 3-oxotetracosanoyl-CoA | cytoplasm | - | FOX2 | -
2-enoyl-CoA hydratase (3-hydroxy-cis-hexadec-9-enoyl-CoA) | H2O + trans-2,cis-9-hexadecadienoyl-CoA => (R)-3-hydroxy-cis-hexadec-9-enoyl-CoA | cytoplasm | - | FOX2 | -
3-hydroxyacyl-CoA dehydrogenase (3-oxo-cis-hexadec-9-enoyl-CoA) | NAD + (R)-3-hydroxy-cis-hexadec-9-enoyl-CoA => H+ + NADH + 3-oxo-cis-hexadec-9-enoyl-CoA | cytoplasm | - | FOX2 | -
2-enoyl-CoA hydratase (3-hydroxy-cis-tetradec-7-enoyl-CoA) | H2O + trans-2,cis-7-tetradecadienoyl-CoA => (R)-3-hydroxy-cis-tetradec-7-enoyl-CoA | cytoplasm | - | FOX2 | -
3-hydroxyacyl-CoA dehydrogenase (3-oxo-cis-tetradec-7-enoyl-CoA) | NAD + (R)-3-hydroxy-cis-tetradec-7-enoyl-CoA => H+ + NADH + 3-oxo-cis-tetradec-7-enoyl-CoA | cytoplasm | - | FOX2 | -
2-enoyl-CoA hydratase (3-hydroxy-cis-dodec-5-enoyl-CoA) | H2O + trans-2,cis-5-dodecadienoyl-CoA => (R)-3-hydroxy-cis-dodec-5-enoyl-CoA | cytoplasm | - | FOX2 | -
3-hydroxyacyl-CoA dehydrogenase (3-oxo-cis-dodec-5-enoyl-CoA) | NAD + (R)-3-hydroxy-cis-dodec-5-enoyl-CoA => H+ + NADH + 3-oxo-cis-dodec-5-enoyl-CoA | cytoplasm | - | FOX2 | -
2-enoyl-CoA hydratase (3-hydroxy-cis-octadec-9-enoyl-CoA) | 4 H+ + H2O + trans-2,cis-9-octadecadienoyl-CoA => (R)-3-hydroxy-cis-octadec-9-enoyl-CoA | cytoplasm | - | FOX2 | -
3-hydroxyacyl-CoA dehydrogenase (3-oxo-cis-octadec-9-enoyl-CoA) | NAD + (R)-3-hydroxy-cis-octadec-9-enoyl-CoA => H+ + NADH + 3-oxo-cis-octadec-9-enoyl-CoA | cytoplasm | - | FOX2 | -
2-enoyl-CoA hydratase (3-hydroxy-cis-hexadec-7-enoyl-CoA) | H2O + trans-2,cis-7-hexadecadienoyl-CoA => (R)-3-hydroxy-cis-hexadec-7-enoyl-CoA | cytoplasm | - | FOX2 | -
3-hydroxyacyl-CoA dehydrogenase (3-oxo-cis-hexadec-7-enoyl-CoA) | NAD + (R)-3-hydroxy-cis-hexadec-7-enoyl-CoA => H+ + NADH + 3-oxo-cis-hexadec-7-enoyl-CoA | cytoplasm | - | FOX2 | -
2-enoyl-CoA hydratase (3-hydroxy-cis-tetradec-5-enoyl-CoA) | H2O + trans-2,cis-5-tetradecadienoyl-CoA => (R)-3-hydroxy-cis-tetradec-5-enoyl-CoA | cytoplasm | - | FOX2 | -
3-hydroxyacyl-CoA dehydrogenase (3-oxo-cis-tetradec-5-enoyl-CoA) | NAD + (R)-3-hydroxy-cis-tetradec-5-enoyl-CoA => H+ + NADH + 3-oxo-cis-tetradec-5-enoyl-CoA | cytoplasm | - | FOX2 | -

Subsystem: Fatty acid degradation